One subsystem of Path2Models BMID000000141448, a genome-scale metabolic model of Staphylococcus aureus subsp. aureus MSHR1132: 26 reactions and 30 genes.
The model assigns no subsystems; reactions are grouped by the KEGG pathway of their KEGG reaction, so a group may be only a fragment of its pathway. Arrows are two-way because the pipeline did not curate directions.

reaction | equation | compartment | EC | gene rule | PMID
ATP:L-aspartate 4-phosphotransferase | ATP + L-aspartate(1-) <=> 4-phosphonato-L-aspartic acid(2-) + ADP | intracellular | 2.7.2.4 | SAMSHR1132_RS06140 [SAMSHR1132_11720] or SAMSHR1132_RS06470 [SAMSHR1132_12340] | -
L-Aspartate-4-semialdehyde:NADP+ oxidoreductase (phosphorylating) | H(+) + 4-phosphonato-L-aspartic acid(2-) + NADPH <=> L-aspartate 4-semialdehyde + NADP(+) + phosphate | intracellular | 1.2.1.11 | SAMSHR1132_RS06475 [SAMSHR1132_12350] | -
L-Homoserine:NAD+ oxidoreductase | H(+) + NADH(2-) + L-aspartate 4-semialdehyde <=> L-homoserine zwitterion + NAD(+) | intracellular | 1.1.1.3 | SAMSHR1132_RS06145 [SAMSHR1132_11730] | -
ATP:L-homoserine O-phosphotransferase | H(+) + O-phosphonato-L-homoserine(2-) + ADP <=> ATP + L-homoserine zwitterion | intracellular | 2.7.1.39 | thrB [SAMSHR1132_11750] | -
L-homoserine:NADP+ oxidoreductase | H(+) + L-aspartate 4-semialdehyde + NADPH <=> L-homoserine zwitterion + NADP(+) | intracellular | 1.1.1.3 | SAMSHR1132_RS06145 [SAMSHR1132_11730] | -
p-Cumic alcohol:NADP+ oxidoreductase | H2O + betaine aldehyde + NADP(+) <=> 2 H(+) + betaine + NADPH | intracellular | 1.2.1.8 | betB [SAMSHR1132_24280] | -
p-cumic alcohol:NAD+ oxidoreductase | H2O + betaine aldehyde + NAD(+) <=> 2 H(+) + NADH(2-) + betaine | intracellular | 1.2.1.3, 1.2.1.8 | betB [SAMSHR1132_24280] | -
Trimethylaminoacetate:L-homosysteine S-methyltransferase | homocysteine zwitterion + betaine <=> N,N-dimethylglycine zwitterion + L-methionine zwitterion | intracellular | 2.1.1.5 | metE [SAMSHR1132_03290] or SAMSHR1132_RS01700 [SAMSHR1132_03300] | -
3-Phospho-D-glycerate:NAD+ 2-oxidoreductase | H(+) + NADH(2-) + 3-phospho-hydroxypyruvate <=> 3-phospho-D-glycerate + NAD(+) | intracellular | 1.1.1.95 | serA [SAMSHR1132_15740] | -
2-Phospho-D-glycerate 2,3-phosphomutase | 3-phospho-D-glycerate <=> 2-phospho-D-glycerate | intracellular | 5.4.2.1, 5.4.2.4 | SAMSHR1132_RS01800 [SAMSHR1132_03480] or gpmI [SAMSHR1132_07210] or SAMSHR1132_RS03935 [SAMSHR1132_07490] or SAMSHR1132_RS11910 [SAMSHR1132_22450] | -
ATP:(R)-glycerate 3-phosphotransferase | H(+) + 3-phospho-D-glycerate + ADP <=> D-glycerate + ATP | intracellular | 2.7.1.31 | SAMSHR1132_RS03620 [SAMSHR1132_06870] or SAMSHR1132_RS12000 [SAMSHR1132_22600] | -
dihydrolipoylprotein:NAD+ oxidoreductase | H(+) + NADH(2-) + lipoylprotein <=> dihydrolipoylprotein + NAD(+) | intracellular | 1.8.1.4 | lpdA [SAMSHR1132_09430] or lpdA [SAMSHR1132_13590] | -
S-aminomethyldihydrolipoylprotein:(6S)-tetrahydrofolate aminomethyltransferase (ammonia-forming) | NH4(+) + dihydrolipoylprotein + (6R)-5,10-methylenetetrahydrofolate <=> (6S)-5,6,7,8-tetrahydrofolate + S(8)-aminomethyldihydrolipoylprotein | intracellular | 2.1.2.10 | gcvT [SAMSHR1132_13770] or glyA [SAMSHR1132_19360] | -
glycine:lipoylprotein oxidoreductase (decarboxylating and acceptor-aminomethylating) | CO(2) + S(8)-aminomethyldihydrolipoylprotein <=> glycine + lipoylprotein | intracellular | 1.4.4.2 | gcvPB [SAMSHR1132_13750] or gcvPA [SAMSHR1132_13760] | -
L-Allothreonine acetaldehyde-lyase | glycine + acetaldehyde <=> L-allothreonine zwitterion | intracellular | 4.1.2.48, 4.1.2.49, 4.1.2.5 | SAMSHR1132_RS06085 [SAMSHR1132_11610] | -
5,10-Methylenetetrahydrofolate:glycine hydroxymethyltransferase | (6R)-5,10-methylenetetrahydrofolate + H2O + glycine <=> L-serine + (6S)-5,6,7,8-tetrahydrofolate | intracellular | 2.1.2.1 | glyA [SAMSHR1132_19360] or gcvT [SAMSHR1132_13770] | -
L-serine ammonia-lyase | NH4(+) + pyruvate <=> L-serine | intracellular | 4.2.1.13, 4.3.1.15, 4.3.1.17, 4.3.1.19 | sdaAA [SAMSHR1132_23500] or sdaAB [SAMSHR1132_23510] or tdcB [SAMSHR1132_12790] or ilvA [SAMSHR1132_18840] | -
L-serine hydro-lyase [adding 1-C-(indol-3-yl)glycerol 3-phosphate; L-tryptophan and glyceraldehyde-3-phosphate-forming] | H2O + D-glyceraldehyde 3-phosphate + L-tryptophan zwitterion <=> L-serine + (1S,2R)-1-C-(indol-3-yl)glycerol 3-phosphate(2-) | intracellular | 4.2.1.20 | trpB [SAMSHR1132_12150] or trpA [SAMSHR1132_12160] | -
L-Serine:glyoxylate aminotransferase | L-serine + glyoxylate <=> glycine + 3-hydroxypyruvate | intracellular | 2.6.1.45 | glyA [SAMSHR1132_19360] | -
L-threonine acetaldehyde-lyase (glycine-forming) | glycine + acetaldehyde <=> L-threonine zwitterion | intracellular | 4.1.2.48, 4.1.2.5 | SAMSHR1132_RS06085 [SAMSHR1132_11610] | -
L-threonine ammonia-lyase (2-oxobutanoate-forming) | NH4(+) + 2-oxobutanoate <=> L-threonine zwitterion | intracellular | 4.3.1.19 | tdcB [SAMSHR1132_12790] or ilvA [SAMSHR1132_18840] | -
O-phospho-L-homoserine phosphate-lyase (adding water;L-threonine-forming) | O-phosphonato-L-homoserine(2-) + H2O <=> L-threonine zwitterion + phosphate | intracellular | 4.2.3.1, 4.2.99.2 | thrC [SAMSHR1132_11740] | -
Acetyl-CoA:glycine C-acetyltransferase | H(+) + CoA + L-2-amino-3-oxobutanoate <=> acetyl-CoA(4-) + glycine | intracellular | 2.3.1.29, 2.3.1.37 | SAMSHR1132_RS02635 [SAMSHR1132_04940] | -
R08557 | H(+) + NADH(2-) + betaine aldehyde <=> NAD(+) + choline | intracellular | 1.1.1.-, 1.1.1.1, 1.1.99.1 | betA [SAMSHR1132_24270] | -
choline:acceptor 1-oxidoreductase | choline + an oxidized electron acceptor <=> AH2 + betaine aldehyde | intracellular | 1.1.99.1 | betA [SAMSHR1132_24270] | -
R08558 | H(+) + betaine aldehyde + NADPH <=> NADP(+) + choline | intracellular | 1.1.1.-, 1.1.1.1 | betA [SAMSHR1132_24270] | -

Subsystem: Glycine, serine and threonine metabolism